Cardiolipin Biosynthesis CL(a-13:0/i-22:0/i-15:0/a-25:0) (SMP0048644, PW049551)

Organism: Homo sapiens
Category: Disease

Summary
Cardiolipin (CL) is an important component of the inner mitochondrial membrane where it constitutes about 20% of the total lipid composition. It is essential for the optimal function of numerous enzymes that are involved in mitochondrial energy metabolism. (Wikipedia) Cardiolipin biosynthesis occurs mainly in the mitochondria, but there also exists an alternative synthesis route for CDP-diacylglycerol that takes place in the endoplasmic reticulum. This second route may supplement this pathway. All membrane-localized enzymes are coloured dark green in the image. First, dihydroxyacetone phosphate (or glycerone phosphate) from glycolysis is used by the cytosolic enzyme glycerol-3-phosphate dehydrogenase [NAD(+)] to synthesize sn-glycerol 3-phosphate. Second, the mitochondrial outer membrane enzyme glycerol-3-phosphate acyltransferase esterifies an acyl-group to the sn-1 position of sn-glycerol 3-phosphate to form 1-acyl-sn-glycerol 3-phosphate (lysophosphatidic acid or LPA). Third, the enzyme 1-acyl-sn-glycerol-3-phosphate acyltransferase converts LPA into phosphatidic acid (PA or 1,2-diacyl-sn-glycerol 3-phosphate) by esterifying an acyl-group to the sn-2 position of the glycerol backbone. PA is then transferred to the inner mitochondrial membrane to continue cardiolipin synthesis. Fourth, magnesium-dependent phosphatidate cytidylyltransferase catalyzes the conversion of PA into CDP-diacylglycerol. Fifth, CDP-diacylglycerol--glycerol-3-phosphate 3-phosphatidyltransferase synthesizes phosphatidylglycerophosphate (PGP). Sixth, phosphatidylglycerophosphatase and protein-tyrosine phosphatase dephosphorylates PGP to form phosphatidylglycerol (PG). Last, cardiolipin synthase catalyzes the synthesis of cardiolipin by transferring a phosphatidyl group from a second CDP-diacylglycerol to PG. It requires a divalent metal cation cofactor. Newly synthesized cardiolipins undergo remodeling, a process carried out by the enzyme tafazzin. A mutated tafazzin gene disrupts this post-synthetic remodeling and causes Barth syndrome (BTHS), an X-linked human disease (PMID: 16973164). BTHS patients seem to lack acyl specificity and consequently, many potential cardiolipin species can exist (PMID: 16226238).

Reactions and transport
1. NADH + Dihydroxyacetone phosphate + Hydrogen Ion => NAD + Glycerol 3-phosphate; catalysed by Glycerol-3-phosphate dehydrogenase [NAD(+)], cytoplasmic (GPD1)
2. Anteisotridecanoyl-CoA + Glycerol 3-phosphate => Coenzyme A + LPA(a-13:0/0:0); catalysed by Glycerol-3-phosphate acyltransferase 1, mitochondrial (GPAM)
3. LPA(a-13:0/0:0) + Isodocosanoyl-CoA => Coenzyme A + PA(a-13:0/i-22:0); catalysed by 1-acyl-sn-glycerol-3-phosphate acyltransferase epsilon (AGPAT5)
4. Cytidine triphosphate + PA(a-13:0/i-22:0) => CDP-DG(a-13:0/i-22:0) + Pyrophosphate; catalysed by Phosphatidate cytidylyltransferase 2 (CDS2); EC 2.7.7.41
5. CDP-DG(a-13:0/i-22:0) + Glycerol 3-phosphate => PGP(a-13:0/i-22:0) + Cytidine monophosphate; catalysed by CDP-diacylglycerol--glycerol-3-phosphate 3-phosphatidyltransferase, mitochondrial (PGS1); EC 2.7.8.5
6. PGP(a-13:0/i-22:0) + Water => PG(a-13:0/i-22:0) + Phosphate; catalysed by Phosphatidylglycerophosphatase and protein-tyrosine phosphatase 1 (PTPMT1)
7. CDP-DG(i-15:0/a-25:0) + PG(a-13:0/i-22:0) => Cytidine monophosphate + CL(a-13:0/i-22:0/i-15:0/a-25:0); catalysed by Cardiolipin synthase (CRLS1)

Linked pathways
Glycolysis via Dihydroxyacetone phosphate

Proteins
Phosphatidate cytidylyltransferase 2 (CDS2, O95674); Cardiolipin synthase (CRLS1, Q9UJA2); CDP-diacylglycerol--glycerol-3-phosphate 3-phosphatidyltransferase, mitochondrial (PGS1, Q32NB8); Glycerol-3-phosphate acyltransferase 1, mitochondrial (GPAM, Q9HCL2); Glycerol-3-phosphate dehydrogenase [NAD(+)], cytoplasmic (GPD1, P21695); Phosphatidylglycerophosphatase and protein-tyrosine phosphatase 1 (PTPMT1, Q8WUK0); 1-acyl-sn-glycerol-3-phosphate acyltransferase epsilon (AGPAT5, Q9NUQ2)

Metabolites
Anteisotridecanoyl-CoA; CDP-DG(a-13:0/i-22:0); CDP-DG(i-15:0/a-25:0); CL(a-13:0/i-22:0/i-15:0/a-25:0); Coenzyme A; Cytidine monophosphate; Cytidine triphosphate; Dihydroxyacetone phosphate; Glycerol 3-phosphate; Hydrogen Ion; Isodocosanoyl-CoA; LPA(a-13:0/0:0); NAD; NADH; PA(a-13:0/i-22:0); PG(a-13:0/i-22:0); PGP(a-13:0/i-22:0); Phosphate; Pyrophosphate; Water

References
PMID 16678169, PMID 21173190, PMID 22409430, PMID 18238778, PMID 16460752, PMID 24549054, PMID 7772607, PMID 14702039, PMID 17974005